One subsystem of AGORA2 Streptococcus mutans TCI 169, a genome-scale metabolic model of Streptococcus mutans TCI 169, version 2.01: 23 reactions and 31 genes.

1. Carbamoyl-Phosphate Synthase (Glutamine-Hydrolysing), EC 6.3.5.5
   2 ATP + L-glutamine + H2O + Bicarbonate -> 2 ADP + Carbamoyl phosphate + L-glutamate + 2 H+ + phosphate  (cytosol)
   Genes: (K91_RS0103865 or I6L88_RS04960) and (K91_RS0103870 or WP_002262009.1)

2. aspartate carbamoyltransferase, EC 2.1.3.2
   L-aspartate + Carbamoyl phosphate -> N-Carbamoyl-L-aspartate + H+ + phosphate  (cytosol)
   Genes: (K91_RS0103860 or WP_002262007.1) or (ptcA or K91_RS0101140)

3. Dihydroorotase, EC 3.5.2.3
   (S)-dihydroorotate + H2O <-> N-Carbamoyl-L-aspartate + H+  (cytosol)
   Genes: K91_RS0105500 or WP_002269340.1

4. CTP Synthase (Glutamine), EC 6.3.4.2
   ATP + L-glutamine + H2O + UTP -> ADP + CTP + L-glutamate + 2 H+ + phosphate  (cytosol)
   Genes: K91_RS0100465 or (K91_RS0101460 or WP_002262513.1)

5. dihydoorotic acid dehydrogenase (quinone8), EC 1.3.5.2
   (S)-dihydroorotate + Ubiquinone-8 -> Orotate + Ubiquinol-8  (cytosol)
   Genes: (K91_RS0105550 or K91_RS0102675) and (WP_002269128.1 or K91_RS0105555)

6. Orotidine-5-phosphate pyrophosphate phosphoribosyltransferase, EC 2.4.2.10
   Orotate + 5-Phospho-alpha-D-ribose 1-diphosphate -> Orotidine 5-phosphate + Diphosphate  (cytosol)
   Genes: (K91_RS0105540 or WP_002274143.1) or (purF or K91_RS0100190)

7. Orotidine-5-Phosphate Decarboxylase, EC 4.1.1.23
   H+ + Orotidine 5-phosphate -> CO2 + UMP  (cytosol)
   Genes: K91_RS0105545 or WP_002267463.1

8. dihydroorotic acid (menaquinone-8), EC 1.3.5.2
   (S)-dihydroorotate + Menaquinone 8 -> Menaquinol 8 + Orotate  (cytosol)
   Genes: (K91_RS0105550 or K91_RS0102675) and (WP_002269128.1 or K91_RS0105555)

9. Uridine Kinase (ATP:Uridine), EC 2.7.1.213, 2.7.1.48
   ATP + Uridine -> ADP + H+ + UMP  (cytosol)
   Genes: K91_RS0106260 or WP_002262709.1

10. cytidine kinase (dCTP:Cytidine), EC 2.7.1.48
   Cytidine + dCTP -> CMP + dCDP + H+  (cytosol)
   Genes: K91_RS0106260

11. cytidine kinase (dUTP:Cytidine), EC 2.7.1.48
   Cytidine + dUTP -> CMP + dUDP + H+  (cytosol)
   Genes: K91_RS0106260

12. cytidine kinase (dATP:Cytidine), EC 2.7.1.48
   Cytidine + dATP -> CMP + dADP + H+  (cytosol)
   Genes: K91_RS0106260

13. cytidine kinase (dGTP:Cytidine), EC 2.7.1.48
   Cytidine + dGTP -> CMP + dGDP + H+  (cytosol)
   Genes: K91_RS0106260

14. cytidine kinase (dTTP:Cytidine), EC 2.7.1.48
   Cytidine + dTTP -> CMP + dTDP + H+  (cytosol)
   Genes: K91_RS0106260

15. uridine kinase (GTP:Uridine), EC 2.7.1.48
   GTP + Uridine -> GDP + H+ + UMP  (cytosol)
   Genes: K91_RS0106260 or WP_002262709.1

16. uridine kinase (ITP:Uridine), EC 2.7.1.48
   ITP(3-) + Uridine -> H+ + IDP(3-) + UMP  (cytosol)
   Genes: K91_RS0106260 or WP_002262709.1

17. uridine kinase (UTP:Uridine), EC 2.7.1.48
   Uridine + UTP -> H+ + UDP + UMP  (cytosol)
   Genes: K91_RS0106260

18. uridine kinase (dCTP:Uridine), EC 2.7.1.48
   dCTP + Uridine -> dCDP + H+ + UMP  (cytosol)
   Genes: K91_RS0106260

19. uridine kinase (dUTP:Uridine), EC 2.7.1.48
   dUTP + Uridine -> dUDP + H+ + UMP  (cytosol)
   Genes: K91_RS0106260

20. uridine kinase (dATP:Uridine), EC 2.7.1.48
   dATP + Uridine -> dADP + H+ + UMP  (cytosol)
   Genes: K91_RS0106260

21. uridine kinase (dGTP:Uridine), EC 2.7.1.48
   dGTP + Uridine -> dGDP + H+ + UMP  (cytosol)
   Genes: K91_RS0106260

22. uridine kinase (dTTP:Uridine), EC 2.7.1.48
   dTTP + Uridine -> dTDP + H+ + UMP  (cytosol)
   Genes: K91_RS0106260

23. yUMP synthetase, EC 4.2.1.70
   alpha-D-Ribose 5-phosphate + uracil <-> H2O + Pseudouridine 5-phosphate  (cytosol)
   Genes: (K91_RS0100415 and K91_RS0105175) or (K91_RS0102865 and (WP_002262563.1 or K91_RS0107755) and unknown genes and K91_RS0103840)

Genes: K91_RS0103860, WP_002262007.1, ptcA, K91_RS0101140, K91_RS0103865, I6L88_RS04960, K91_RS0103870, WP_002262009.1, K91_RS0100465, K91_RS0101460, WP_002262513.1, K91_RS0105550, K91_RS0102675, WP_002269128.1, K91_RS0105555, K91_RS0105500, WP_002269340.1, K91_RS0105545, WP_002267463.1, K91_RS0105540, WP_002274143.1, purF, K91_RS0100190, K91_RS0106260, WP_002262709.1, K91_RS0100415, K91_RS0105175, K91_RS0102865, WP_002262563.1, K91_RS0107755, K91_RS0103840

Subsystem: Pyrimidine synthesis